Glutamate metabolism in Sarcina nov ERR2221290
Subsystem of AGORA2 Sarcina nov ERR2221290, a genome-scale metabolic model of Sarcina nov ERR2221290, version 2.01. It holds 6 reactions and 9 genes.

1. glutamate racemase, EC 5.1.1.3
   D-Glutamate <=> L-glutamate  (cytosol)
   Genes: ERR2221290.contigs.RAST.CDS.1123

2. Glutamine Synthetase, EC 6.3.1.2
   ATP + L-glutamate + Ammonium => ADP + L-glutamine + H+ + phosphate  (cytosol)
   Genes: ERR2221290.contigs.RAST.CDS.1124

3. glutaminase, EC 1.4.1.13, 1.4.7.1, 3.5.1.2, 3.5.1.38, 4.3.3.6, 6.3.4.2, 6.3.5.2, 6.3.5.4, 6.3.5.5
   L-glutamine + H2O => L-glutamate + Ammonium  (cytosol)
   Genes: (ERR2221290.contigs.RAST.CDS.782 or ERR2221290.contigs.RAST.CDS.2812) or ERR2221290.contigs.RAST.CDS.2429

4. Glutamate Decarboxylase, EC 4.1.1.15
   L-glutamate + H+ => 4-Aminobutanoate + CO2  (cytosol)
   Genes: ERR2221290.contigs.RAST.CDS.2748

5. glutamate dehydrogenase (NADP), EC 1.4.1.4
   L-glutamate + H2O + NADP+ <=> 2-Oxoglutarate + H+ + NADPH + Ammonium  (cytosol)
   Genes: ERR2221290.contigs.RAST.CDS.1664

6. L-Glutamate:NADP+ oxidoreductase (transaminating), EC 1.4.1.13
   2 L-glutamate + NADP+ <=> 2-Oxoglutarate + L-glutamine + H+ + NADPH  (cytosol)
   Genes: ERR2221290.contigs.RAST.CDS.63 and ERR2221290.contigs.RAST.CDS.249

Genes: ERR2221290.contigs.RAST.CDS.1124, ERR2221290.contigs.RAST.CDS.2748, ERR2221290.contigs.RAST.CDS.1664, ERR2221290.contigs.RAST.CDS.782, ERR2221290.contigs.RAST.CDS.2812, ERR2221290.contigs.RAST.CDS.2429, ERR2221290.contigs.RAST.CDS.63, ERR2221290.contigs.RAST.CDS.249, ERR2221290.contigs.RAST.CDS.1123